pyrimidine ribonucleosides degradation in an organism or community that the file does not name
Subsystem of YL27 (AGStecher/OMM12-Resource), a genome-scale metabolic model of an organism or community that the file does not name. It holds 3 reactions.

reaction | equation | compartment | EC | gene rule | PMID
rxn01368_c0: Cytidine aminohydrolase | H+ + H2O + Cytidine -> NH3 + Uridine | cytosol | 3.5.4.5, 3.5.4.14 | - | -
rxn01800_c0: Deoxycytidine aminohydrolase | H+ + H2O + Deoxycytidine -> NH3 + Deoxyuridine | cytosol | 3.5.4.5, 3.5.4.14 | - | -
rxn11749_c0: 5'-deoxy-5-fluorocytidine aminohydrolase | H+ + H2O + 5'-Deoxy-5-fluorocytidine -> NH3 + Doxifluridine | cytosol | 3.5.4.5, 3.5.4.14 | - | -